Phenylalanine metabolism in Streptococcus agalactiae GB00864
Subsystem of AGORA2 Streptococcus agalactiae GB00864, a genome-scale metabolic model of Streptococcus agalactiae GB00864, version 2.01. It holds 11 reactions and 15 genes.

- D-Erythrose 4-phosphate + H2O + Phosphoenolpyruvate → 2-Dehydro-3-deoxy-D-arabino-heptonate 7-phosphate + phosphate in the cytosol. 3-deoxy-D-arabino-heptulosonate 7-phosphate synthetase (EC 4.1.2.15), encoded by SAG0340_RS119370 and unknown genes. MetaNetX MNXR1486.
- 2-Dehydro-3-deoxy-D-arabino-heptonate 7-phosphate → 3-Dehydroquinate + phosphate in the cytosol. 3-dehydroquinate synthase (EC 4.2.3.4), encoded by WP_001195733.1 or SAG0340_RS120230. MetaNetX MNXR1594.
- 3-Dehydroquinate → 3-Dehydroshikimate + H2O in the cytosol. 3-dehydroquinate dehydratase, irreversible (EC 4.2.1.10), encoded by SAG0340_RS120225. MetaNetX MNXR55233.
- 3-Dehydroshikimate + H+ + NADPH ⇌ NADP+ + Shikimate in the cytosol. shikimate dehydrogenase (EC 1.1.1.25), encoded by SAG0340_RS119340 or WP_001086864.1. MetaNetX MNXR55917.
- ATP + Shikimate → ADP + H+ + Shikimate 5-phosphate in the cytosol. shikimate kinase (EC 2.7.1.71), encoded by 1154931.3.547_1.peg. MetaNetX MNXR4842.
- Phosphoenolpyruvate + Shikimate 5-phosphate ⇌ 5-O-(1-Carboxyvinyl)-3-phosphoshikimate + phosphate in the cytosol. 3-phosphoshikimate 1-carboxyvinyltransferase (EC 2.5.1.19), encoded by 1154931.3.546_6.peg. MetaNetX MNXR4464.
- 5-O-(1-Carboxyvinyl)-3-phosphoshikimate → chorismate + phosphate in the cytosol. chorismate synthase (EC 4.2.3.5), encoded by 1154931.3.93_9.peg. MetaNetX MNXR1160.
- chorismate → Prephenate in the cytosol. chorismate mutase (EC 5.4.99.5), encoded by 1154931.3.1863_10.peg or 1154931.3.478_10.peg. MetaNetX MNXR1159.
- L-Arogenate + Oxaloacetate ⇌ L-aspartate + Prephenate in the cytosol. L-arogenate:2-oxoglutarate aminotransferase (EC 2.6.1.57), encoded by 1154931.3.1386_18.peg or 1154931.3.493_21.peg. MetaNetX MNXR8691.
- 2-Oxoglutarate + L-phenylalanine ⇌ L-glutamate + keto-phenylpyruvate in the cytosol. Phenylalanine Transaminase (EC 2.6.1.1, 2.6.1.42, 2.6.1.5, 2.6.1.57, 2.6.1.58, 2.6.1.9), encoded by 1154931.3.1386_18.peg or 1154931.3.493_21.peg. Rhea 25155; KEGG R00694; MetaNetX MNXR102631.
- H+ + L-phenylalanine → CO2 + 2-phenylethanamine in the cytosol. L-Phenylalanine Carboxy-Lyase (EC 4.1.1.28, 4.1.1.53), encoded by SAG0340_RS117380 or WP_000019267.1. Rhea 19720; KEGG R00699; MetaNetX MNXR102650.